One subsystem of AGORA2 Streptococcus pneumoniae GA47976, a genome-scale metabolic model of Streptococcus pneumoniae GA47976, version 2.01: 3 reactions and 4 genes.

1. 2-Oxobutanoate formate lyase, EC 2.3.1.54
   2-Oxobutanoate + CoA -> Formate + Propanoyl-CoA  (cytosol)
   Genes: SPAR109_RS04375 or SPAR109_RS05295
   MetaNetX MNXR3938

2. Phosphate acetyltransferase, EC 2.3.1.8
   phosphate + Propanoyl-CoA -> CoA + Propanoyl phosphate  (cytosol)
   Genes: SPAR109_RS09035
   MetaNetX MNXR4501

3. Propionate kinase, EC 2.7.2.1
   ADP + Propanoyl phosphate <-> ATP + Propionate  (cytosol)
   Genes: SPAR109_RS06845
   MetaNetX MNXR4375

Subsystem: Propanoate metabolism